One subsystem of AGORA2 Brevibacillus agri 5 2, a genome-scale metabolic model of Brevibacillus agri 5 2, version 2.01: 17 reactions and 17 genes.

- L-Arogenate + H+ → CO2 + H2O + L-phenylalanine in the cytosol. L-Arogenate hydro-lyase (EC 4.2.1.51), encoded by g.240096.CDS.4677. MetaNetX MNXR8552.
- 2-Oxoglutarate + L-phenylalanine ⇌ L-glutamate + keto-phenylpyruvate in the cytosol. Phenylalanine Transaminase (EC 2.6.1.1, 2.6.1.42, 2.6.1.5, 2.6.1.57, 2.6.1.58, 2.6.1.9), encoded by (g.240096.CDS.1432 or g.240096.CDS.368) and g.240096.CDS.368. Rhea 25155; KEGG R00694; MetaNetX MNXR102631.
- O2 + keto-phenylpyruvate → 2-Hydroxyphenylacetate + CO2 in the cytosol. Phenylpyruvate:Oxygen Oxidoreductase (Hydroxylating, Decarboxylating) (EC 1.13.11.27), encoded by g.240096.CDS.1 or g.240096.CDS.1. Rhea 31110; KEGG R01372; MetaNetX MNXR103126.
- D-Erythrose 4-phosphate + H2O + Phosphoenolpyruvate → 2-Dehydro-3-deoxy-D-arabino-heptonate 7-phosphate + phosphate in the cytosol. 3-deoxy-D-arabino-heptulosonate 7-phosphate synthetase (EC 4.1.2.15), encoded by g.240096.CDS.394 and unknown genes. MetaNetX MNXR1486.
- 2-Dehydro-3-deoxy-D-arabino-heptonate 7-phosphate → 3-Dehydroquinate + phosphate in the cytosol. 3-dehydroquinate synthase (EC 4.2.3.4), encoded by g.240096.CDS.691. MetaNetX MNXR1594.
- 3-Dehydroquinate → 3-Dehydroshikimate + H2O in the cytosol. 3-dehydroquinate dehydratase, irreversible (EC 4.2.1.10), encoded by g.240096.CDS.5200 or g.240096.CDS.556. MetaNetX MNXR55233.
- 3-Dehydroshikimate + H+ + NADPH ⇌ NADP+ + Shikimate in the cytosol. shikimate dehydrogenase (EC 1.1.1.25), encoded by g.240096.CDS.1252. MetaNetX MNXR55917.
- ATP + Shikimate → ADP + H+ + Shikimate 5-phosphate in the cytosol. shikimate kinase (EC 2.7.1.71), encoded by g.240096.CDS.729. MetaNetX MNXR4842.
- Phosphoenolpyruvate + Shikimate 5-phosphate ⇌ 5-O-(1-Carboxyvinyl)-3-phosphoshikimate + phosphate in the cytosol. 3-phosphoshikimate 1-carboxyvinyltransferase (EC 2.5.1.19), encoded by g.240096.CDS.307. MetaNetX MNXR4464.
- 5-O-(1-Carboxyvinyl)-3-phosphoshikimate → chorismate + phosphate in the cytosol. chorismate synthase (EC 4.2.3.5), encoded by g.240096.CDS.674. MetaNetX MNXR1160.
- chorismate → Prephenate in the cytosol. chorismate mutase (EC 5.4.99.5), encoded by g.240096.CDS.487. MetaNetX MNXR1159.
- L-Arogenate + Oxaloacetate ⇌ L-aspartate + Prephenate in the cytosol. L-arogenate:2-oxoglutarate aminotransferase (EC 2.6.1.57), encoded by g.240096.CDS.368. MetaNetX MNXR8691.
- H+ + Prephenate → CO2 + H2O + keto-phenylpyruvate in the cytosol. prephenate dehydratase (EC 4.2.1.51), encoded by g.240096.CDS.3731 or g.240096.CDS.3792 or g.240096.CDS.4677. MetaNetX MNXR4404.
- 4-Hydroxy-2-oxopentanoate → Acetaldehyde + Pyruvate in the cytosol. 4-hydroxy-2-oxopentanoate aldolase (EC 4.1.3.39), encoded by (g.240096.CDS.1358 or g.240096.CDS.1175) or (g.240096.CDS.1358 or g.240096.CDS.1175). MetaNetX MNXR2997.
- ATP + CoA + phenylacetate → AMP + phenylacetyl-CoA(4-) + Diphosphate in the cytosol. Phenylacetate Coenzyme A Ligase (EC 6.2.1.30), no gene assigned. Rhea 20959; KEGG R02539; MetaNetX MNXR102315.
- H2O + O2 + phenylacetyl-CoA(4-) → cis-dihydrodiol derivative of phenylacetyl-CoA in the cytosol. predicted multicomponent oxygenase/reductase subunit for phenylacetic acid degradation (EC 1.14.13.149), no gene assigned.
- CoA + cis-dihydrodiol derivative of phenylacetyl-CoA + H2O → Acetyl-CoA + 3-hydroxyadipyl-CoA in the cytosol. Beta-ketoadipyl-CoA thiolase (EC 2.3.1.16), no gene assigned.

Genes: g.240096.CDS.4677, g.240096.CDS.487, g.240096.CDS.674, g.240096.CDS.394, g.240096.CDS.691, g.240096.CDS.5200, g.240096.CDS.556, g.240096.CDS.1358, g.240096.CDS.1175, g.240096.CDS.368, g.240096.CDS.1432, g.240096.CDS.3731, g.240096.CDS.3792, g.240096.CDS.1, g.240096.CDS.307, g.240096.CDS.1252, g.240096.CDS.729

Subsystem: Phenylalanine metabolism